Beta-alanine metabolism in Aeromonas hydrophila subsp hydrophila ATCC 7966
Subsystem of AGORA2 Aeromonas hydrophila subsp hydrophila ATCC 7966, a genome-scale metabolic model of Aeromonas hydrophila subsp hydrophila ATCC 7966, version 2.01. It holds 5 reactions and 9 genes.

1. 3-Hydroxyisobutyryl-Coenzyme A Hydrolase, EC 3.1.2.4
   3-hydroxypropanoyl-CoA(4-) + H2O → 3-hydroxypropionate + CoA + H+  (cytosol)
   Genes: g.26547.CDS.1242 or g.26547.CDS.1331
   MetaNetX MNXR160

2. Aminobutyraldehyde Dehydrogenase, EC 1.2.1.-, 1.2.1.19, 1.2.1.3
   4-Aminobutanal + H2O + NAD+ → 4-Aminobutanoate + 2 H+ + NADH  (cytosol)
   Genes: (g.26547.CDS.1107 or g.26547.CDS.114) or g.26547.CDS.3662 or (g.26547.CDS.2044 or g.26547.CDS.1723)
   Rhea 19108; KEGG R02549; MetaNetX MNXR95191

3. 4-Aminobutyraldehyde:nad[c]+ oxidoreductase, EC 1.2.1.3
   4-Aminobutanal + H2O + NADP+ ⇌ 4-Aminobutanoate + 2 H+ + NADPH  (cytosol)
   Genes: g.26547.CDS.114 or g.26547.CDS.1107
   MetaNetX MNXR14923

4. Beta-Aminopropion Aldehyde:NAD+ Oxidoreductase
   beta-Aminopropion aldehyde + H2O + NAD+ → beta-alanine + 2 H+ + NADH  (cytosol)
   Genes: g.26547.CDS.114 or g.26547.CDS.1107
   MetaNetX MNXR95891

5. B-alanine-pyruvate aminotransferase, EC 2.6.1.18
   beta-alanine + Pyruvate ⇌ L-alanine + 3-oxopropanoate  (cytosol)
   Genes: g.26547.CDS.3776 or g.26547.CDS.311
   MetaNetX MNXR738